EMBL GEMs Bacteroides coprosuis DSM 18011: Nucleotide Metabolism
Organism: Bacteroides coprosuis DSM 18011
4 reactions and 4 genes.
The model file names no subsystems; reactions are grouped by the subsystem or pathway that their identifiers have in BiGG, VMH, KEGG or MetaCyc, so a group may be only a fragment of its pathway.

1. Adenylate kinase (Inorganic triphosphate), EC 2.7.4.3
   AMP + Inorganic triphosphate ⇌ ADP + Diphosphate  (cytosol)
   Genes: WP_006744153.1

2. CMP deaminase, EC 3.5.4.12
   CMP + H+ + H2O → Ammonium + UMP  (cytosol)
   Genes: WP_006744305.1

3. CTP synthase  NH3, EC 6.3.4.2
   ATP + Ammonium + UTP → ADP + CTP + 2 H+ + Phosphate  (cytosol)
   Genes: WP_006745408.1

4. 5-Methylcytosine aminohydrolase, EC 3.5.4.1
   H+ + H2O + 5-Methylcytosine ⇌ Ammonium + Thymine  (cytosol)
   Genes: WP_006744040.1

Genes: WP_006744153.1, WP_006744305.1, WP_006745408.1, WP_006744040.1